# Pyruvate metabolism - Streptococcus agalactiae 2603 (serotype V)
KEGG pathway sag00620
Organism: Streptococcus agalactiae 2603 (serotype V) (Prokaryotes > Bacteria > Bacilli > Streptococcus)
Derived from the reference map by orthology, which does not show that the pathway is active here.
Class: Metabolism > Carbohydrate metabolism

Pyruvate oxidation, pyruvate => acetyl-CoA (module M00307, complete in this genome)
(1) Pyruvate + Thiamin diphosphate => 2-(alpha-Hydroxyethyl)thiamine diphosphate. Pyruvate + Thiamin diphosphate <=> 2-(alpha-Hydroxyethyl)thiamine diphosphate + CO2 (R00014, EC 1.2.4.1). Catalysed by pyruvate dehydrogenase E1 component subunit alpha: SAG0878; pyruvate dehydrogenase E1 component subunit beta: SAG0879.
(2) 2-(alpha-Hydroxyethyl)thiamine diphosphate + Enzyme N6-(lipoyl)lysine <=> [Dihydrolipoyllysine-residue acetyltransferase] S-acetyldihydrolipoyllysine + Thiamin diphosphate (R03270, EC 1.2.4.1). Catalysed by pyruvate dehydrogenase E1 component subunit alpha: SAG0878; pyruvate dehydrogenase E1 component subunit beta: SAG0879.
(3) [Dihydrolipoyllysine-residue acetyltransferase] S-acetyldihydrolipoyllysine <=> Acetyl-CoA + Enzyme N6-(dihydrolipoyl)lysine. Acetyl-CoA + Enzyme N6-(dihydrolipoyl)lysine <=> CoA + [Dihydrolipoyllysine-residue acetyltransferase] S-acetyldihydrolipoyllysine (R02569, EC 2.3.1.12). Catalysed by pyruvate dehydrogenase E2 component (dihydrolipoyllysine-residue acetyltransferase): SAG0880.
- Alternative to steps 1-3: Pyruvate => Acetyl-CoA. Pyruvate + CoA + NAD+ <=> Acetyl-CoA + CO2 + NADH + H+ (R00209, EC 1.2.1.104). Catalysed by pyruvate dehydrogenase E1 component subunit alpha: SAG0878; pyruvate dehydrogenase E1 component subunit beta: SAG0879; dihydrolipoyl dehydrogenase: SAG0881; pyruvate dehydrogenase E2 component (dihydrolipoyllysine-residue acetyltransferase): SAG0880.
(4) Enzyme N6-(dihydrolipoyl)lysine <=> Enzyme N6-(lipoyl)lysine. Enzyme N6-(dihydrolipoyl)lysine + NAD+ <=> Enzyme N6-(lipoyl)lysine + NADH + H+ (R07618, EC 1.8.1.4). Catalysed by dihydrolipoyl dehydrogenase: SAG0881.

Phosphate acetyltransferase-acetate kinase pathway, acetyl-CoA => acetate (module M00579, complete in this genome)
(1) Acetyl-CoA <=> Acetyl phosphate. Acetyl-CoA + Orthophosphate <=> CoA + Acetyl phosphate (R00230, EC 2.3.1.8). Catalysed by phosphate acetyltransferase: SAG1092.
(2) Acetyl phosphate <=> Acetate. ATP + Acetate <=> ADP + Acetyl phosphate (R00315, EC 2.7.2.1). Catalysed by acetate kinase: ackA (SAG0168).

C4-dicarboxylic acid cycle, NADP - malic enzyme type (module M00172, partly present)
(1) Phosphoenolpyruvate => Oxaloacetate. Orthophosphate + Oxaloacetate <=> H2O + Phosphoenolpyruvate + CO2 (R00345, EC 4.1.1.31). Catalysed by phosphoenolpyruvate carboxylase: ppc (SAG0759).
(2) Oxaloacetate <=> (S)-Malate. Reaction R00343. No gene is listed for this step.
(3) (S)-Malate <=> Pyruvate + CO2. Reaction R00216. No gene is listed for this step.
(4) Pyruvate <=> Phosphoenolpyruvate. ATP + Pyruvate + Orthophosphate <=> AMP + Phosphoenolpyruvate + Diphosphate (R00206, EC 2.7.9.1). Catalysed by pyruvate, orthophosphate dikinase: ppdK (SAG1670).

Further reactions
- Phosphoenolpyruvate => Pyruvate. ATP + Pyruvate <=> ADP + Phosphoenolpyruvate (R00200, EC 2.7.1.40). Catalysed by pyruvate kinase: pyk (SAG0941).
- Acetyl phosphate => Acetate. Acetyl phosphate + H2O <=> Acetate + Orthophosphate (R00317, EC 3.6.1.7). Catalysed by acylphosphatase: SAG1607.
- Acetyl-CoA + Formate <=> Pyruvate. Acetyl-CoA + Formate <=> CoA + Pyruvate (R00212, EC 2.3.1.54). Catalysed by formate C-acetyltransferase: pflD-2 (SAG1727).
- Acetyl-CoA => Acetoacetyl-CoA. 2 Acetyl-CoA <=> CoA + Acetoacetyl-CoA (R00238, EC 2.3.1.9). Catalysed by acetyl-CoA C-acetyltransferase: SAG0466.
- (S)-Malate <=> Pyruvate. (S)-Malate + NAD+ <=> Pyruvate + CO2 + NADH + H+ (R00214, EC 1.1.1.38). Catalysed by malate dehydrogenase (oxaloacetate-decarboxylating): SAG1919.
- Acetyl-CoA => Malonyl-CoA. ATP + Acetyl-CoA + HCO3- <=> ADP + Orthophosphate + Malonyl-CoA (R00742, EC 6.4.1.2). Catalysed by acetyl-CoA carboxylase, biotin carboxylase subunit: accC (SAG0352); acetyl-CoA carboxylase carboxyl transferase subunit alpha: accA (SAG0354); acetyl-CoA carboxylase carboxyl transferase subunit beta: accD (SAG0353); acetyl-CoA carboxylase biotin carboxyl carrier protein: accB (SAG0350).
- (R)-Lactate <=> Pyruvate. (R)-Lactate + NAD+ <=> Pyruvate + NADH + H+ (R00704, EC 1.1.1.28). Catalysed by D-lactate dehydrogenase: ldhA (SAG0695).
- Phosphoenolpyruvate => Pyruvate. Nucleoside triphosphate + Pyruvate <=> NDP + Phosphoenolpyruvate (R02320, EC 2.7.1.40). Catalysed by pyruvate kinase: pyk.
- (S)-Lactate <=> Pyruvate. (S)-Lactate + NAD+ <=> Pyruvate + NADH + H+ (R00703, EC 1.1.1.27). Catalysed by L-lactate dehydrogenase: ldh (SAG0959), SAG0128.
- Acetaldehyde <=> Acetyl-CoA. Acetaldehyde + CoA + NAD+ <=> Acetyl-CoA + NADH + H+ (R00228, EC 1.2.1.10). Catalysed by acetaldehyde dehydrogenase / alcohol dehydrogenase: adhE (SAG0053).
- Ethanol <=> Acetaldehyde. Ethanol + NAD+ <=> Acetaldehyde + NADH + H+ (R00754, EC 1.1.1.1). Catalysed by acetaldehyde dehydrogenase / alcohol dehydrogenase: adhE; alcohol dehydrogenase, propanol-preferring: adhP (SAG0054).
- (R)-S-Lactoylglutathione => (R)-Lactate. (R)-S-Lactoylglutathione + H2O <=> Glutathione + (R)-Lactate (R01736, EC 3.1.2.6). Catalysed by hydroxyacylglutathione hydrolase: SAG0522.
- (R)-S-Lactoylglutathione <=> Methylglyoxal. (R)-S-Lactoylglutathione <=> Glutathione + Methylglyoxal (R02530, EC 4.4.1.5). Catalysed by lactoylglutathione lyase: gloA (SAG1478), SAG1541.

Modules complete in this genome
- Phosphate acetyltransferase-acetate kinase pathway, acetyl-CoA => acetate (M00579)
- Pyruvate oxidation, pyruvate => acetyl-CoA (M00307)
